A KEGG organism pathway
Organism: Bibersteinia trehalosi USDA-ARS-USMARC-190 (Prokaryotes > Bacteria > other Gammaproteobacteria > Bibersteinia)
Derived from the reference map by orthology, which does not show that the pathway is active here.

[Genes]
F544_21840: RNA pyrophosphohydrolase [K08311; EC 3.6.1.-]
F544_4330: Ribonuclease E [K08300; EC 3.1.26.12]
F544_12810: ATP-dependent RNA helicase rhlB [K03732; EC 5.6.2.7]
F544_15190: Enolase [K01689; EC 4.2.1.11]
F544_13660: Polyribonucleotide nucleotidyltransferase [K00962; EC 2.7.7.8]
F544_5430: Ribonuclease R [K12573; EC 3.1.13.1]
F544_13640: Cold-shock DEAD box protein-A [K05592; EC 5.6.2.7]
F544_15220: ATP-dependent DNA helicase recQ [K03654; EC 5.6.2.4]
F544_4030: Transcription termination factor Rho [K03628]
F544_8400: 6-phosphofructokinase [K00850; EC 2.7.1.11]
F544_1620: Chaperone protein DnaK [K04043]
F544_8560: 60 kDa chaperonin [K04077; EC 5.6.1.7]
F544_1740: Protein hfq [K03666]
F544_15110: Poly(A) polymerase (PAP) (Plasmid copy number protein) [K00970; EC 2.7.7.19]

The pathway described above: RNA degradation - Bibersteinia trehalosi USDA-ARS-USMARC-190
KEGG pathway btra03018
Class: Genetic Information Processing > Folding, sorting and degradation
